Methane metabolism in Methylophaga nitratireducenticrescens
Subsystem of KBase model GCF_000260985.3, a genome-scale metabolic model of Methylophaga nitratireducenticrescens. It holds 6 reactions and 11 genes.
The model file names no subsystems; reactions are grouped by the subsystem or pathway that their identifiers have in BiGG, VMH, KEGG or MetaCyc, so a group may be only a fragment of its pathway.

- H2O + D-fructose-1,6-bisphosphate -> Phosphate + D-fructose-6-phosphate in the cytosol. D-Fructose-1,6-bisphosphate 1-phosphohydrolase (EC 3.1.3.11), encoded by Q7A_RS13205 and Q7A_RS01310 and Q7A_RS01705. KEGG R00762.
- D-arabino-6-Phospho-hex-3-ulose <-> D-fructose-6-phosphate in the cytosol. D-arabino-hex-3-ulose-6-phosphate isomerase (EC 5.3.1.27), encoded by Q7A_RS12175. KEGG R05339.
- D-fructose-1,6-bisphosphate <-> Glycerone-phosphate + Glyceraldehyde3-phosphate in the cytosol. D-fructose-1,6-bisphosphate D-glyceraldehyde-3-phosphate-lyase (glycerone-phosphate-forming) (EC 4.1.2.13), encoded by Q7A_RS02635 and Q7A_RS01710 and Q7A_RS13210. KEGG R01068.
- H+ + Coenzyme F420 + 5,10-Methylenetetrahydromethanopterin <-> Reduced coenzyme F420 + 5,10-Methenyltetrahydromethanopterin in the cytosol. 5,10-Methylenetetrahydromethanopterin:coenzyme-F420 oxidoreductase (EC 1.12.98.2, 1.5.98.1, 1.5.99.9), encoded by Q7A_RS02870 and Q7A_RS02880. KEGG R04456.
- H2O + 5,10-Methenyltetrahydromethanopterin <-> H+ + 5-Formyl-H4MPT in the cytosol. 5,10-Methenyltetrahydromethanopterin 10-hydrolase (decyclizing) (EC 3.5.4.27), encoded by Q7A_RS00215. KEGG R03464.
- Methanofuran + 5-Formyl-H4MPT -> H+ + Formylmethanofuran + H4MPT in the cytosol. Formylmethanofuran:5,6,7,8-tetrahydromethanopterin 5-formyltransferase (EC 2.3.1.101), encoded by Q7A_RS01320. KEGG R03390.

Genes: Q7A_RS13205, Q7A_RS01310, Q7A_RS01705, Q7A_RS02635, Q7A_RS01710, Q7A_RS13210, Q7A_RS01320, Q7A_RS12175, Q7A_RS02870, Q7A_RS02880, Q7A_RS00215